Fatty acid biosynthesis (odd-chain) in Homo sapiens
Subsystem of blankName (saracardoso/Metabolic_Models), a genome-scale metabolic model of Homo sapiens. It holds 29 reactions and 1 gene.

reaction | equation | compartment | EC | gene rule | PMID
MAR02227 | [ACP] + propanoyl-CoA → CoA + propanoyl-[ACP] | cytosol | 2.3.1.85 | FASN | -
MAR02228 | H+ + malonyl-[ACP] + propanoyl-[ACP] → [ACP] + 3-oxopentanoyl-[ACP] + CO2 | cytosol | 2.3.1.85 | FASN | -
MAR02229 | 3-oxopentanoyl-[ACP] + H+ + NADPH → 3-hydroxypentanoyl-[ACP] + NADP+ | cytosol | 2.3.1.85 | FASN | -
MAR02230 | 3-hydroxypentanoyl-[ACP] → (2E)-pentenoyl-[ACP] + H2O | cytosol | 2.3.1.85 | FASN | -
MAR02231 | (2E)-pentenoyl-[ACP] + H+ + NADPH → NADP+ + pentanoyl-[ACP] | cytosol | 2.3.1.85 | FASN | -
MAR02232 | H+ + malonyl-[ACP] + pentanoyl-[ACP] → [ACP] + 3-oxoheptanoyl-[ACP] + CO2 | cytosol | 2.3.1.85 | FASN | -
MAR02233 | 3-oxoheptanoyl-[ACP] + H+ + NADPH → 3-hydroxyheptanoyl-[ACP] + NADP+ | cytosol | 2.3.1.85 | FASN | -
MAR02234 | 3-hydroxyheptanoyl-[ACP] → (2E)-heptenoyl-[ACP] + H2O | cytosol | 2.3.1.85 | FASN | -
MAR02235 | (2E)-heptenoyl-[ACP] + H+ + NADPH → heptanoyl-[ACP] + NADP+ | cytosol | 2.3.1.85 | FASN | -
MAR02236 | H+ + heptanoyl-[ACP] + malonyl-[ACP] → [ACP] + 3-oxononanoyl-[ACP] + CO2 | cytosol | 2.3.1.85 | FASN | -
MAR02237 | 3-oxononanoyl-[ACP] + H+ + NADPH → 3-hydroxynonanoyl-[ACP] + NADP+ | cytosol | 2.3.1.85 | FASN | -
MAR02238 | 3-hydroxynonanoyl-[ACP] → (2E)-nonenoyl-[ACP] + H2O | cytosol | 2.3.1.85 | FASN | -
MAR02239 | (2E)-nonenoyl-[ACP] + H+ + NADPH → NADP+ + nonanoyl-[ACP] | cytosol | 2.3.1.85 | FASN | -
MAR02240 | H+ + malonyl-[ACP] + nonanoyl-[ACP] → [ACP] + 3-oxoundecanoyl-[ACP] + CO2 | cytosol | 2.3.1.85 | FASN | -
MAR02241 | 3-oxoundecanoyl-[ACP] + H+ + NADPH → 3-hydroxyundecanoyl-[ACP] + NADP+ | cytosol | 2.3.1.85 | FASN | -
MAR02242 | 3-hydroxyundecanoyl-[ACP] → (2E)-undecenoyl-[ACP] + H2O | cytosol | 2.3.1.85 | FASN | -
MAR02243 | (2E)-undecenoyl-[ACP] + H+ + NADPH → NADP+ + undecanoyl-[ACP] | cytosol | 2.3.1.85 | FASN | -
MAR02244 | H+ + malonyl-[ACP] + undecanoyl-[ACP] → [ACP] + 3-oxotridecanoyl-[ACP] + CO2 | cytosol | 2.3.1.85 | FASN | -
MAR02245 | 3-oxotridecanoyl-[ACP] + H+ + NADPH → 3-hydroxytridecanoyl-[ACP] + NADP+ | cytosol | 2.3.1.85 | FASN | -
MAR02246 | 3-hydroxytridecanoyl-[ACP] → (2E)-tridecenoyl-[ACP] + H2O | cytosol | 2.3.1.85 | FASN | -
MAR02247 | (2E)-tridecenoyl-[ACP] + H+ + NADPH → NADP+ + tridecanoyl-[ACP] | cytosol | 2.3.1.85 | FASN | -
MAR02249 | H+ + malonyl-[ACP] + tridecanoyl-[ACP] → [ACP] + 3-oxopentadecanoyl-[ACP] + CO2 | cytosol | 2.3.1.85 | FASN | -
MAR02250 | 3-oxopentadecanoyl-[ACP] + H+ + NADPH → 3-hydroxypentadecanoyl-[ACP] + NADP+ | cytosol | 2.3.1.85 | FASN | -
MAR02251 | 3-hydroxypentadecanoyl-[ACP] → (2E)-pentadecenoyl-[ACP] + H2O | cytosol | 2.3.1.85 | FASN | -
MAR02252 | (2E)-pentadecenoyl-[ACP] + H+ + NADPH → NADP+ + pentadecanoyl-[ACP] | cytosol | 2.3.1.85 | FASN | -
MAR02254 | H+ + malonyl-[ACP] + pentadecanoyl-[ACP] → [ACP] + 3-oxoheptadecanoyl-[ACP] + CO2 | cytosol | 2.3.1.85 | FASN | -
MAR02255 | 3-oxoheptadecanoyl-[ACP] + H+ + NADPH → 3-hydroxyheptadecanoyl-[ACP] + NADP+ | cytosol | 2.3.1.85 | FASN | -
MAR02256 | 3-hydroxyheptadecanoyl-[ACP] → (2E)-heptadecenoyl-[ACP] + H2O | cytosol | 2.3.1.85 | FASN | -
MAR02257 | (2E)-heptadecenoyl-[ACP] + H+ + NADPH → heptadecanoyl-[ACP] + NADP+ | cytosol | 2.3.1.85 | FASN | -